Chalmers_halov2 (helloftroy/PhD-Programs): Threonine and Lysine Metabolism
Organism: an organism or community that the file does not name
3 reactions and 4 genes.
The model file names no subsystems; reactions are grouped by the subsystem or pathway that their identifiers have in BiGG, VMH, KEGG or MetaCyc, so a group may be only a fragment of its pathway.

reaction | equation | compartment | EC | gene rule | PMID
L-allo-Threonine Aldolase | L-Allo-threonine -> Acetaldehyde + Glycine | cytosol | - | TD01GL000854 or TD01GL002593 | -
Dihydrodipicolinate synthase | L-Aspartate 4-semialdehyde + Pyruvate -> 2,3-Dihydrodipicolinate + 2 H2O + H+ | cytosol | - | TD01GL003087 | -
Dihydrodipicolinate reductase (NADPH) | 2,3-Dihydrodipicolinate + NADPH + H+ -> 2,3,4,5-Tetrahydrodipicolinate + NADP+ | cytosol | 1.3.1.26 | TD01GL000345 | -